A KEGG organism pathway
Organism: Denitrovibrio acetiphilus (Prokaryotes > Bacteria > Deferribacterota > Denitrovibrio)
Projected from a reference pathway through KEGG orthologs, so not all of it need apply to this organism.

## Reaction sequence 1
(1) UMP <=> UDP. ATP + UMP <=> ADP + UDP (R00158, EC 2.7.4.22). Catalysed by uridylate kinase: Dacet_0495.
(2) UDP <=> UTP. ATP + UDP <=> ADP + UTP (R00156, EC 2.7.4.6). Catalysed by nucleoside-diphosphate kinase: Dacet_2456.
(3) UTP => CTP. ATP + UTP + Ammonia <=> ADP + Orthophosphate + CTP (R00571, EC 6.3.4.2). Catalysed by CTP synthase: Dacet_1304. Alternatively: ATP + UTP + L-Glutamine + H2O <=> ADP + Orthophosphate + CTP + L-Glutamate (R00573, EC 6.3.4.2). Catalysed by CTP synthase: Dacet_1304.
(4) CTP <=> CDP. ATP + CDP <=> ADP + CTP (R00570, EC 2.7.4.6). Catalysed by nucleoside-diphosphate kinase: Dacet_2456.

## Reaction sequence 2
(1) L-Valine <=> 3-Methyl-2-oxobutanoic acid. L-Valine + 2-Oxoglutarate <=> 3-Methyl-2-oxobutanoic acid + L-Glutamate (R01214, EC 2.6.1.42). Catalysed by branched-chain amino acid aminotransferase: Dacet_1939.
(2) 3-Methyl-2-oxobutanoic acid => 2-Dehydropantoate. 5,10-Methylenetetrahydrofolate + 3-Methyl-2-oxobutanoic acid + H2O <=> Tetrahydrofolate + 2-Dehydropantoate (R01226, EC 2.1.2.11). Catalysed by 3-methyl-2-oxobutanoate hydroxymethyltransferase: Dacet_1431.
(3) 2-Dehydropantoate => (R)-Pantoate. (R)-Pantoate + NADP+ <=> 2-Dehydropantoate + NADPH + H+ (R02472, EC 1.1.1.169). Catalysed by 2-dehydropantoate 2-reductase: Dacet_2266.
(4) New starting compound: L-Aspartate => beta-Alanine. L-Aspartate <=> beta-Alanine + CO2 (R00489, EC 4.1.1.11). Catalysed by aspartate 1-decarboxylase: Dacet_1429.
(5) (R)-Pantoate + beta-Alanine => Pantothenate. ATP + (R)-Pantoate + beta-Alanine <=> AMP + Diphosphate + Pantothenate (R02473, EC 6.3.2.1). Catalysed by pantoate--beta-alanine ligase: Dacet_1430.

## Reaction sequence 3
(1) Pantothenate => D-4'-Phosphopantothenate. ATP + Pantothenate <=> ADP + D-4'-Phosphopantothenate (R03018, EC 2.7.1.33). Catalysed by type III pantothenate kinase: Dacet_1240.
(2) D-4'-Phosphopantothenate => (R)-4'-Phosphopantothenoyl-L-cysteine. CTP + D-4'-Phosphopantothenate + L-Cysteine <=> CMP + Diphosphate + (R)-4'-Phosphopantothenoyl-L-cysteine (R04231, EC 6.3.2.5). Catalysed by phosphopantothenoylcysteine decarboxylase / phosphopantothenate---cysteine ligase: Dacet_1558.
(3) (R)-4'-Phosphopantothenoyl-L-cysteine => Pantetheine 4'-phosphate. (R)-4'-Phosphopantothenoyl-L-cysteine <=> Pantetheine 4'-phosphate + CO2 (R03269, EC 4.1.1.36). Catalysed by phosphopantothenoylcysteine decarboxylase / phosphopantothenate---cysteine ligase: Dacet_1558.
(4) Pantetheine 4'-phosphate => Dephospho-CoA. ATP + Pantetheine 4'-phosphate <=> Diphosphate + Dephospho-CoA (R03035, EC 2.7.7.3). Catalysed by pantetheine-phosphate adenylyltransferase: Dacet_3017.
(5) Dephospho-CoA => CoA. ATP + Dephospho-CoA <=> ADP + CoA (R00130, EC 2.7.1.24). Catalysed by dephospho-CoA kinase: Dacet_2415.

## Reaction sequence 4
(1) Pimeloyl-[acyl-carrier protein] => 8-Amino-7-oxononanoate. Pimeloyl-[acyl-carrier protein] + L-Alanine <=> 8-Amino-7-oxononanoate + Acyl-carrier protein + CO2 (R10124, EC 2.3.1.47). Catalysed by 8-amino-7-oxononanoate synthase: Dacet_1112.
(2) New starting compound: Pimeloyl-CoA => 8-Amino-7-oxononanoate. Pimeloyl-CoA + L-Alanine <=> 8-Amino-7-oxononanoate + CoA + CO2 (R03210, EC 2.3.1.47). Catalysed by 8-amino-7-oxononanoate synthase: Dacet_1112.
(3) 8-Amino-7-oxononanoate => 7,8-Diaminononanoate. S-Adenosyl-L-methionine + 8-Amino-7-oxononanoate <=> S-Adenosyl-4-methylthio-2-oxobutanoate + 7,8-Diaminononanoate (R03231, EC 2.6.1.62). Catalysed by adenosylmethionine---8-amino-7-oxononanoate aminotransferase: Dacet_1109.
(4) 7,8-Diaminononanoate => Dethiobiotin. ATP + 7,8-Diaminononanoate + CO2 <=> ADP + Orthophosphate + Dethiobiotin (R03182, EC 6.3.3.3). Catalysed by dethiobiotin synthetase: Dacet_1108.
(5) Dethiobiotin => Biotin. Dethiobiotin + Sulfur donor + 2 S-Adenosyl-L-methionine + 2 e- + 2 H+ <=> Biotin + 2 L-Methionine + 2 5'-Deoxyadenosine (R01078, EC 2.8.1.6). Catalysed by biotin synthase: Dacet_1024, Dacet_1713.

## Reaction sequence 5
(1) IMP => N6-(1,2-Dicarboxyethyl)-AMP. GTP + IMP + L-Aspartate <=> GDP + Orthophosphate + N6-(1,2-Dicarboxyethyl)-AMP (R01135, EC 6.3.4.4). Catalysed by adenylosuccinate synthase: Dacet_2424.
(2) N6-(1,2-Dicarboxyethyl)-AMP => AMP. N6-(1,2-Dicarboxyethyl)-AMP <=> Fumarate + AMP (R01083, EC 4.3.2.2). Catalysed by adenylosuccinate lyase: Dacet_1378.
(3) AMP => ADP. ATP + AMP <=> 2 ADP (R00127, EC 2.7.4.3). Catalysed by adenylate kinase: Dacet_0392.
(4) ADP => ATP. ATP + NDP <=> ADP + Nucleoside triphosphate (R00331, EC 2.7.4.6). Catalysed by nucleoside-diphosphate kinase: Dacet_2456.

## Reaction sequence 6 (genes listed for only part of it)
(1) Uroporphyrinogen III => Precorrin 2. 2 S-Adenosyl-L-methionine + Uroporphyrinogen III <=> 2 S-Adenosyl-L-homocysteine + Precorrin 2 (R03194, EC 2.1.1.107). Catalysed by uroporphyrin-III C-methyltransferase: Dacet_0170.
(2) Precorrin 2 => Sirohydrochlorin. Precorrin 2 + NAD+ <=> Sirohydrochlorin + NADH + H+ (R03947, EC 1.3.1.76). Catalysed by precorrin-2 dehydrogenase: Dacet_0155.
(3) Sirohydrochlorin => Cobalt-sirohydrochlorin. Sirohydrochlorin + Cobalt ion <=> Cobalt-sirohydrochlorin + 2 H+ (R05807, EC 4.99.1.3). Catalysed by sirohydrochlorin cobaltochelatase: Dacet_0164.
(4) Cobalt-sirohydrochlorin => Cobalt-factor III. Cobalt-sirohydrochlorin + S-Adenosyl-L-methionine <=> Cobalt-factor III + S-Adenosyl-L-homocysteine (R05808, EC 2.1.1.151). Catalysed by precorrin-2/cobalt-factor-2 C20-methyltransferase: Dacet_0153.
(5) Cobalt-factor III => Cobalt-precorrin 4. S-Adenosyl-L-methionine + Cobalt-factor III + Reduced acceptor <=> S-Adenosyl-L-homocysteine + Cobalt-precorrin 4 + Acceptor (R11580, EC 2.1.1.272). Catalysed by precorrin-3B C17-methyltransferase / cobalt-factor III methyltransferase: Dacet_0159.
(6) Cobalt-precorrin 4 => Cobalt-precorrin 5A. Cobalt-precorrin 4 + S-Adenosyl-L-methionine <=> Cobalt-precorrin 5A + S-Adenosyl-L-homocysteine (R05810, EC 2.1.1.271). Catalysed by precorrin-4/cobalt-precorrin-4 C11-methyltransferase: Dacet_0161.
(7) Cobalt-precorrin 5A => Cobalt-precorrin 5B. Cobalt-precorrin 5A + H2O <=> Cobalt-precorrin 5B + Acetaldehyde (R07772, EC 3.7.1.12). Catalysed by cobalt-precorrin 5A hydrolase: Dacet_0160.
(8) Cobalt-precorrin 5B => Cobalt-precorrin 6. Cobalt-precorrin 5B + S-Adenosyl-L-methionine <=> Cobalt-precorrin 6 + S-Adenosyl-L-homocysteine (R07773, EC 2.1.1.195). Catalysed by cobalt-precorrin-5B (C1)-methyltransferase: Dacet_0163.
(9) Cobalt-precorrin 6 => Cobalt-dihydro-precorrin 6. Cobalt-precorrin 6 + NADH + H+ <=> Cobalt-dihydro-precorrin 6 + NAD+ (R05812, EC 1.3.1.106). Catalysed by precorrin-6A/cobalt-precorrin-6A reductase: Dacet_0158.
(10) Cobalt-dihydro-precorrin 6 => Cobalt-precorrin 7. Reaction R07774. No gene is listed for this step.
(11) Cobalt-precorrin 7 => Cobalt-precorrin 8. Reaction R07775. No gene is listed for this step.
(12) Cobalt-precorrin 8 <=> Cobyrinate (R05814, EC 5.4.99.60). Catalysed by precorrin-8X/cobalt-precorrin-8 methylmutase: Dacet_0157.
(13) Cobyrinate => Cob(II)yrinate a,c diamide. Cobyrinate + 2 L-Glutamine + 2 ATP + 2 H2O <=> Cob(II)yrinate a,c diamide + 2 L-Glutamate + 2 ADP + 2 Orthophosphate (R05815, EC 6.3.5.11). Catalysed by cobyrinic acid a,c-diamide synthase: Dacet_0156.

## Reaction sequence 7 (genes listed for only part of it)
(1) L-Glutamate => L-Glutamyl-tRNA(Glu). tRNA(Glu) + L-Glutamate + ATP <=> L-Glutamyl-tRNA(Glu) + Diphosphate + AMP (R05578, EC 6.1.1.17). Catalysed by glutamyl-tRNA synthetase: Dacet_1018.
(2) L-Glutamyl-tRNA(Glu) => (S)-4-Amino-5-oxopentanoate. L-Glutamyl-tRNA(Glu) + NADPH + H+ <=> (S)-4-Amino-5-oxopentanoate + tRNA(Glu) + NADP+ (R04109, EC 1.2.1.70). Catalysed by glutamyl-tRNA reductase: Dacet_2907.
(3) (S)-4-Amino-5-oxopentanoate => 5-Aminolevulinate. 5-Aminolevulinate <=> (S)-4-Amino-5-oxopentanoate (R02272, EC 5.4.3.8). Catalysed by glutamate-1-semialdehyde 2,1-aminomutase: Dacet_0461, Dacet_2807.
(4) 5-Aminolevulinate => Porphobilinogen. 2 5-Aminolevulinate <=> Porphobilinogen + 2 H2O (R00036, EC 4.2.1.24). Catalysed by porphobilinogen synthase: Dacet_2910.
(5) Porphobilinogen => Hydroxymethylbilane. 4 Porphobilinogen + H2O <=> Hydroxymethylbilane + 4 Ammonia (R00084, EC 2.5.1.61). Catalysed by hydroxymethylbilane synthase: Dacet_2908.
(6) Hydroxymethylbilane => Uroporphyrinogen III. Hydroxymethylbilane <=> Uroporphyrinogen III + H2O (R03165, EC 4.2.1.75). Catalysed by uroporphyrinogen-III synthase: Dacet_2909.
(7) Uroporphyrinogen III => Coproporphyrinogen III. Uroporphyrinogen III <=> Coproporphyrinogen III + 4 CO2 (R03197, EC 4.1.1.37). Catalysed by uroporphyrinogen decarboxylase: Dacet_1258.
(8) Coproporphyrinogen III => Protoporphyrinogen IX. Reaction R03220 or R06895. No gene is listed for this step.
(9) Protoporphyrinogen IX => Protoporphyrin. Protoporphyrinogen IX + 3 Oxygen <=> Protoporphyrin + 3 Hydrogen peroxide (R03222, EC 1.3.3.4). Catalysed by protoporphyrinogen/coproporphyrinogen III oxidase: Dacet_0084. Alternatively: Protoporphyrinogen IX + 3 Quinone <=> Protoporphyrin + 3 Hydroquinone (R09489, EC 1.3.5.3). Catalysed by menaquinone-dependent protoporphyrinogen oxidase: Dacet_0824, Dacet_1035.
(10) Protoporphyrin => Heme. Protoporphyrin + Fe2+ <=> Heme + 2 H+ (R00310, EC 4.98.1.1). Catalysed by protoporphyrin/coproporphyrin ferrochelatase: Dacet_1257.

## Reaction sequence 8 (genes listed for only part of it)
(1) Cob(II)yrinate a,c diamide => Adenosyl cobyrinate a,c diamide. 2 ATP + 2 Cob(II)yrinate a,c diamide + [Reduced NADPH---hemoprotein reductase] <=> 2 Triphosphate + 2 Adenosyl cobyrinate a,c diamide + [Oxidized NADPH---hemoprotein reductase] (R12184, EC 2.5.1.17). Catalysed by cob(I)alamin adenosyltransferase: Dacet_1154.
(2) Adenosyl cobyrinate a,c diamide => Adenosyl cobyrinate hexaamide. Adenosyl cobyrinate a,c diamide + 4 L-Glutamine + 4 ATP + 4 H2O <=> Adenosyl cobyrinate hexaamide + 4 L-Glutamate + 4 Orthophosphate + 4 ADP (R05225, EC 6.3.5.10). Catalysed by adenosylcobyric acid synthase: Dacet_0154.
(3) Adenosyl cobyrinate hexaamide => Adenosyl cobinamide. ATP + Adenosyl cobyrinate hexaamide + (R)-1-Aminopropan-2-ol <=> ADP + Orthophosphate + Adenosyl cobinamide (R07302, EC 6.3.1.10). Catalysed by adenosylcobinamide-phosphate synthase: Dacet_0151.
(4) Adenosyl cobinamide => Adenosyl cobinamide phosphate. Adenosyl cobinamide + ATP <=> Adenosyl cobinamide phosphate + ADP (R05221, EC 2.7.1.156). Catalysed by adenosylcobinamide kinase / adenosylcobinamide-phosphate guanylyltransferase: Dacet_0147. Alternatively: Adenosyl cobinamide + GTP <=> Adenosyl cobinamide phosphate + GDP (R06558, EC 2.7.1.156). Catalysed by adenosylcobinamide kinase / adenosylcobinamide-phosphate guanylyltransferase: Dacet_0147.
  Alternative to steps 3-4: Adenosyl cobyrinate hexaamide => Adenosyl cobinamide phosphate. Adenosyl cobyrinate hexaamide + D-1-Aminopropan-2-ol O-phosphate + ATP <=> Adenosyl cobinamide phosphate + ADP + Orthophosphate (R06529, EC 6.3.1.10). Catalysed by adenosylcobinamide-phosphate synthase: Dacet_0151.
(5) Adenosyl cobinamide phosphate => Adenosine-GDP-cobinamide. Adenosyl cobinamide phosphate + GTP <=> Adenosine-GDP-cobinamide + Diphosphate (R05222, EC 2.7.7.62). Catalysed by adenosylcobinamide kinase / adenosylcobinamide-phosphate guanylyltransferase: Dacet_0147.
(6) New starting compound: Dimethylbenzimidazole => N1-(5-Phospho-alpha-D-ribosyl)-5,6-dimethylbenzimidazole. Nicotinate D-ribonucleotide + Dimethylbenzimidazole <=> Nicotinate + N1-(5-Phospho-alpha-D-ribosyl)-5,6-dimethylbenzimidazole + H+ (R04148, EC 2.4.2.21). Catalysed by nicotinate-nucleotide--dimethylbenzimidazole phosphoribosyltransferase: Dacet_0148.
(7) N1-(5-Phospho-alpha-D-ribosyl)-5,6-dimethylbenzimidazole => alpha-Ribazole. Reaction R04594. No gene is listed for this step.
(8) Adenosine-GDP-cobinamide + alpha-Ribazole => Cobamide coenzyme. Cobamide coenzyme + GMP <=> Adenosine-GDP-cobinamide + alpha-Ribazole (R05223, EC 2.7.8.26). Catalysed by adenosylcobinamide-GDP ribazoletransferase: Dacet_0149.

## Reaction sequence 9 (genes listed for only part of it)
(1) Malonyl-[acyl-carrier protein] => Malonyl-[acp] methyl ester. S-Adenosyl-L-methionine + Malonyl-[acyl-carrier protein] <=> S-Adenosyl-L-homocysteine + Malonyl-[acp] methyl ester (R09543, EC 2.1.1.197). Catalysed by malonyl-CoA O-methyltransferase: Dacet_1114.
(2) Malonyl-[acp] methyl ester => 3-Ketoglutaryl-[acp] methyl ester. Malonyl-[acp] methyl ester + Malonyl-[acyl-carrier protein] <=> 3-Ketoglutaryl-[acp] methyl ester + CO2 + Acyl-carrier protein (R10115, EC 2.3.1.179). Catalysed by 3-oxoacyl-[acyl-carrier-protein] synthase II: Dacet_3013.
(3) 3-Ketoglutaryl-[acp] methyl ester => 3-Hydroxyglutaryl-[acp] methyl ester. 3-Ketoglutaryl-[acp] methyl ester + NADPH + H+ <=> 3-Hydroxyglutaryl-[acp] methyl ester + NADP+ (R10116, EC 1.1.1.100). Catalysed by 3-oxoacyl-[acyl-carrier protein] reductase: Dacet_0041, Dacet_3011.
(4) 3-Hydroxyglutaryl-[acp] methyl ester => Enoylglutaryl-[acp] methyl ester. 3-Hydroxyglutaryl-[acp] methyl ester <=> Enoylglutaryl-[acp] methyl ester + H2O (R10117, EC 4.2.1.59). Catalysed by 3-hydroxyacyl-[acyl-carrier-protein] dehydratase: Dacet_2293.
(5) Enoylglutaryl-[acp] methyl ester => Glutaryl-[acp] methyl ester. Enoylglutaryl-[acp] methyl ester + NADPH + H+ <=> Glutaryl-[acp] methyl ester + NADP+ (R10118, EC 1.3.1.10). Catalysed by enoyl-[acyl-carrier protein] reductase I: Dacet_2904.
(6) Glutaryl-[acp] methyl ester => 3-Ketopimeloyl-[acp] methyl ester. Glutaryl-[acp] methyl ester + Malonyl-[acyl-carrier protein] <=> 3-Ketopimeloyl-[acp] methyl ester + CO2 + Acyl-carrier protein (R10119, EC 2.3.1.179). Catalysed by 3-oxoacyl-[acyl-carrier-protein] synthase II: Dacet_3013.
(7) 3-Ketopimeloyl-[acp] methyl ester => 3-Hydroxypimeloyl-[acp] methyl ester. 3-Ketopimeloyl-[acp] methyl ester + NADPH + H+ <=> 3-Hydroxypimeloyl-[acp] methyl ester + NADP+ (R10120, EC 1.1.1.100). Catalysed by 3-oxoacyl-[acyl-carrier protein] reductase: Dacet_0041, Dacet_3011.
(8) 3-Hydroxypimeloyl-[acp] methyl ester => Enoylpimeloyl-[acp] methyl ester. 3-Hydroxypimeloyl-[acp] methyl ester <=> Enoylpimeloyl-[acp] methyl ester + H2O (R10121, EC 4.2.1.59). Catalysed by 3-hydroxyacyl-[acyl-carrier-protein] dehydratase: Dacet_2293.
(9) Enoylpimeloyl-[acp] methyl ester => Pimeloyl-[acyl-carrier protein] methyl ester. Enoylpimeloyl-[acp] methyl ester + NADPH + H+ <=> Pimeloyl-[acyl-carrier protein] methyl ester + NADP+ (R10122, EC 1.3.1.10). Catalysed by enoyl-[acyl-carrier protein] reductase I: Dacet_2904.
(10) Pimeloyl-[acyl-carrier protein] methyl ester => Pimeloyl-[acyl-carrier protein]. Reaction R09725. No gene is listed for this step.

## Reaction sequence 10 (genes listed for only part of it)
(1) GTP => 2,5-Diamino-6-(5-phospho-D-ribosylamino)pyrimidin-4(3H)-one. GTP + 4 H2O <=> Formate + 2,5-Diamino-6-(5-phospho-D-ribosylamino)pyrimidin-4(3H)-one + 2 Orthophosphate (R00425, EC 3.5.4.25). Catalysed by 3,4-dihydroxy 2-butanone 4-phosphate synthase / GTP cyclohydrolase II: Dacet_1325.
(2) 2,5-Diamino-6-(5-phospho-D-ribosylamino)pyrimidin-4(3H)-one => 5-Amino-6-(5'-phosphoribosylamino)uracil. 2,5-Diamino-6-(5-phospho-D-ribosylamino)pyrimidin-4(3H)-one + H2O <=> 5-Amino-6-(5'-phosphoribosylamino)uracil + Ammonia (R03459, EC 3.5.4.26). Catalysed by diaminohydroxyphosphoribosylaminopyrimidine deaminase / 5-amino-6-(5-phosphoribosylamino)uracil reductase: Dacet_1323.
(3) 5-Amino-6-(5'-phosphoribosylamino)uracil => 5-Amino-6-(5'-phospho-D-ribitylamino)uracil. 5-Amino-6-(5'-phospho-D-ribitylamino)uracil + NADP+ <=> 5-Amino-6-(5'-phosphoribosylamino)uracil + NADPH + H+ (R03458, EC 1.1.1.193). Catalysed by diaminohydroxyphosphoribosylaminopyrimidine deaminase / 5-amino-6-(5-phosphoribosylamino)uracil reductase: Dacet_1323.
(4) 5-Amino-6-(5'-phospho-D-ribitylamino)uracil => 5-Amino-6-(1-D-ribitylamino)uracil. Reaction R07280. No gene is listed for this step.
(5) New starting compound: D-Ribulose 5-phosphate => L-3,4-Dihydroxybutan-2-one 4-phosphate. D-Ribulose 5-phosphate <=> L-3,4-Dihydroxybutan-2-one 4-phosphate + Formate (R07281, EC 4.1.99.12). Catalysed by 3,4-dihydroxy 2-butanone 4-phosphate synthase: Dacet_2520; 3,4-dihydroxy 2-butanone 4-phosphate synthase / GTP cyclohydrolase II: Dacet_1325.
(6) 5-Amino-6-(1-D-ribitylamino)uracil + L-3,4-Dihydroxybutan-2-one 4-phosphate => 6,7-Dimethyl-8-(D-ribityl)lumazine. 5-Amino-6-(1-D-ribitylamino)uracil + L-3,4-Dihydroxybutan-2-one 4-phosphate <=> 6,7-Dimethyl-8-(D-ribityl)lumazine + 2 H2O + Orthophosphate (R04457, EC 2.5.1.78). Catalysed by 6,7-dimethyl-8-ribityllumazine synthase: Dacet_1326.
(7) 6,7-Dimethyl-8-(D-ribityl)lumazine => Riboflavin. 2 6,7-Dimethyl-8-(D-ribityl)lumazine <=> Riboflavin + 5-Amino-6-(1-D-ribitylamino)uracil (R00066, EC 2.5.1.9). Catalysed by riboflavin synthase: Dacet_1324.
(8) Riboflavin => FMN. ATP + Riboflavin <=> ADP + FMN (R00549, EC 2.7.1.26). Catalysed by riboflavin kinase / FMN adenylyltransferase: Dacet_2382.
(9) FMN => FAD. ATP + FMN <=> Diphosphate + FAD (R00161, EC 2.7.7.2). Catalysed by riboflavin kinase / FMN adenylyltransferase: Dacet_2382.

## Reaction sequence 11 (genes listed for only part of it)
(1) Sulfur-carrier protein => Adenylyl-[sulfur-carrier protein]. Sulfur-carrier protein + ATP <=> Adenylyl-[sulfur-carrier protein] + Diphosphate (R07459, EC 2.7.7.73). Catalysed by sulfur carrier protein ThiS adenylyltransferase: Dacet_0045.
(2) Adenylyl-[sulfur-carrier protein] => Thiocarboxy-[sulfur-carrier protein]. Reaction R07461. No gene is listed for this step.
(3) New starting compound: L-Tyrosine => Iminoglycine. L-Tyrosine + S-Adenosyl-L-methionine + Reduced acceptor <=> Iminoglycine + 4-Cresol + 5'-Deoxyadenosine + L-Methionine + Acceptor (R10246, EC 4.1.99.19). Catalysed by 2-iminoacetate synthase: Dacet_2534.
(4) 1-Deoxy-D-xylulose 5-phosphate + Iminoglycine + Thiocarboxy-[sulfur-carrier protein] => 2-[(2R,5Z)-2-Carboxy-4-methylthiazol-5(2H)-ylidene]ethyl phosphate. 1-Deoxy-D-xylulose 5-phosphate + Iminoglycine + Thiocarboxy-[sulfur-carrier protein] <=> 2-[(2R,5Z)-2-Carboxy-4-methylthiazol-5(2H)-ylidene]ethyl phosphate + Sulfur-carrier protein + 2 H2O (R10247, EC 2.8.1.10). Catalysed by thiazole synthase: Dacet_2533.
(5) 2-[(2R,5Z)-2-Carboxy-4-methylthiazol-5(2H)-ylidene]ethyl phosphate <=> 2-(2-Carboxy-4-methylthiazol-5-yl)ethyl phosphate (R09977, EC 5.3.99.10). Catalysed by thiazole tautomerase (transcriptional regulator TenI): Dacet_2766.
(6) New starting compound: Aminoimidazole ribotide => 4-Amino-2-methyl-5-(phosphooxymethyl)pyrimidine. Aminoimidazole ribotide + S-Adenosyl-L-methionine <=> 4-Amino-2-methyl-5-(phosphooxymethyl)pyrimidine + 5'-Deoxyadenosine + L-Methionine + Formate + CO (R03472, EC 4.1.99.17). Catalysed by phosphomethylpyrimidine synthase: Dacet_2991.
(7) 4-Amino-2-methyl-5-(phosphooxymethyl)pyrimidine => 4-Amino-5-hydroxymethyl-2-methylpyrimidine diphosphate. ATP + 4-Amino-2-methyl-5-(phosphooxymethyl)pyrimidine <=> ADP + 4-Amino-5-hydroxymethyl-2-methylpyrimidine diphosphate (R04509, EC 2.7.4.7). Catalysed by hydroxymethylpyrimidine/phosphomethylpyrimidine kinase: Dacet_0042.
(8) 4-Amino-5-hydroxymethyl-2-methylpyrimidine diphosphate + 2-(2-Carboxy-4-methylthiazol-5-yl)ethyl phosphate => Thiamin monophosphate. 4-Amino-5-hydroxymethyl-2-methylpyrimidine diphosphate + 2-(2-Carboxy-4-methylthiazol-5-yl)ethyl phosphate <=> Thiamin monophosphate + Diphosphate + CO2 (R10712, EC 2.5.1.3). Catalysed by thiamine-phosphate pyrophosphorylase: Dacet_2992.
(9) Thiamin monophosphate => Thiamin diphosphate. ATP + Thiamin monophosphate <=> ADP + Thiamin diphosphate (R00617, EC 2.7.4.16). Catalysed by thiamine-monophosphate kinase: Dacet_2993.

## Reaction sequence 12 (genes listed for only part of it)
(1) L-Glutamyl-tRNA(Glu) => (S)-4-Amino-5-oxopentanoate. Reaction R04109 (Dacet_2907), as in step 2 of reaction sequence 7.
(2) (S)-4-Amino-5-oxopentanoate => 5-Aminolevulinate. Reaction R02272 (Dacet_0461, Dacet_2807), as in step 3 of reaction sequence 7.
(3) 5-Aminolevulinate => Porphobilinogen. Reaction R00036 (Dacet_2910), as in step 4 of reaction sequence 7.
(4) Porphobilinogen => Hydroxymethylbilane. Reaction R00084 (Dacet_2908), as in step 5 of reaction sequence 7.
(5) Hydroxymethylbilane => Uroporphyrinogen III. Reaction R03165 (Dacet_2909), as in step 6 of reaction sequence 7.
(6) Uroporphyrinogen III => Coproporphyrinogen III. Reaction R03197 (Dacet_1258), as in step 7 of reaction sequence 7.
(7) Coproporphyrinogen III => Coproporphyrin III. Coproporphyrinogen III + 3 Oxygen <=> Coproporphyrin III + 3 Hydrogen peroxide (R04178, EC 1.3.3.15). Catalysed by protoporphyrinogen/coproporphyrinogen III oxidase: Dacet_0084.
(8) Coproporphyrin III => Fe-coproporphyrin III. Fe-coproporphyrin III + 2 H+ <=> Coproporphyrin III + Fe2+ (R11329, EC 4.99.1.9). Catalysed by protoporphyrin/coproporphyrin ferrochelatase: Dacet_1257.
(9) Fe-coproporphyrin III => Heme. Reaction R11522. No gene is listed for this step.

## Reaction sequence 13
(1) L-Glutamine => Carbamoyl phosphate. 2 ATP + L-Glutamine + HCO3- + H2O <=> 2 ADP + Orthophosphate + L-Glutamate + Carbamoyl phosphate (R00575, EC 6.3.5.5). Catalysed by carbamoyl-phosphate synthase large subunit: Dacet_1423; carbamoyl-phosphate synthase small subunit: Dacet_1564.
(2) Carbamoyl phosphate => N-Carbamoyl-L-aspartate. Carbamoyl phosphate + L-Aspartate <=> Orthophosphate + N-Carbamoyl-L-aspartate (R01397, EC 2.1.3.2). Catalysed by aspartate carbamoyltransferase catalytic subunit: Dacet_1412.
(3) N-Carbamoyl-L-aspartate => (S)-Dihydroorotate. (S)-Dihydroorotate + H2O <=> N-Carbamoyl-L-aspartate (R01993, EC 3.5.2.3). Catalysed by dihydroorotase: Dacet_1413.
(4) (S)-Dihydroorotate => Orotate. (S)-Dihydroorotate + Fumarate <=> Orotate + Succinate (R01867, EC 1.3.98.1). Catalysed by dihydroorotate dehydrogenase (fumarate): Dacet_2754, Dacet_2941. Alternatively: (S)-Dihydroorotate + NAD+ <=> Orotate + H+ + NADH (R01869, EC 1.3.1.14). Catalysed by dihydroorotate dehydrogenase electron transfer subunit: Dacet_1422; dihydroorotate dehydrogenase (NAD+) catalytic subunit: Dacet_1421.
(5) Orotate + 5-Phospho-alpha-D-ribose 1-diphosphate => Orotidine 5'-phosphate. Orotidine 5'-phosphate + Diphosphate <=> Orotate + 5-Phospho-alpha-D-ribose 1-diphosphate (R01870, EC 2.4.2.10). Catalysed by orotate phosphoribosyltransferase: Dacet_1907.
(6) Orotidine 5'-phosphate => UMP. Orotidine 5'-phosphate <=> UMP + CO2 (R00965, EC 4.1.1.23). Catalysed by orotidine-5'-phosphate decarboxylase: Dacet_1908.

## Reaction sequence 14 (genes listed for only part of it)
(1) Uroporphyrinogen III => Precorrin 2. Reaction R03194 (Dacet_0170), as in step 1 of reaction sequence 6.
(2) Precorrin 2 => Precorrin 3A. S-Adenosyl-L-methionine + Precorrin 2 <=> S-Adenosyl-L-homocysteine + Precorrin 3A + H+ (R03948, EC 2.1.1.130). Catalysed by precorrin-2/cobalt-factor-2 C20-methyltransferase: Dacet_0153.
(3) Precorrin 3A => Precorrin 3B. Reaction R05217. No gene is listed for this step.
(4) Precorrin 3B => Precorrin 4. S-Adenosyl-L-methionine + Precorrin 3B <=> S-Adenosyl-L-homocysteine + Precorrin 4 (R05180, EC 2.1.1.131). Catalysed by precorrin-3B C17-methyltransferase / cobalt-factor III methyltransferase: Dacet_0159.
(5) Precorrin 4 => Precorrin 5. S-Adenosyl-L-methionine + Precorrin 4 <=> S-Adenosyl-L-homocysteine + Precorrin 5 (R05181, EC 2.1.1.133). Catalysed by precorrin-4/cobalt-precorrin-4 C11-methyltransferase: Dacet_0161.
(6) Precorrin 5 => Precorrin 6X. Reaction R05219. No gene is listed for this step.
(7) Precorrin 6X => Precorrin 6Y. Precorrin 6Y + NADP+ <=> Precorrin 6X + NADPH + H+ (R05150, EC 1.3.1.54). Catalysed by precorrin-6A/cobalt-precorrin-6A reductase: Dacet_0158.
(8) Precorrin 6Y => Precorrin 8X. Reaction R05149. No gene is listed for this step.
(9) Precorrin 8X <=> Hydrogenobyrinate (R05177, EC 5.4.99.61). Catalysed by precorrin-8X/cobalt-precorrin-8 methylmutase: Dacet_0157.
(10) Hydrogenobyrinate => Hydrogenobyrinate a,c diamide. Hydrogenobyrinate + 2 L-Glutamine + 2 ATP + 2 H2O <=> Hydrogenobyrinate a,c diamide + 2 Orthophosphate + 2 L-Glutamate + 2 ADP (R05224, EC 6.3.5.9). Catalysed by cobyrinic acid a,c-diamide synthase: Dacet_0156.
(11) Hydrogenobyrinate a,c diamide => Cob(II)yrinate a,c diamide. Reaction R05227. No gene is listed for this step.

## Reaction sequence 15 (genes listed for only part of it)
(1) Chorismate => 3-[(1-Carboxyvinyl)oxy]benzoate. Chorismate <=> 3-[(1-Carboxyvinyl)oxy]benzoate + H2O (R10666, EC 4.2.1.151). Catalysed by chorismate dehydratase: Dacet_1882.
(2) 3-[(1-Carboxyvinyl)oxy]benzoate => 6-Amino-6-deoxyfutalosine. S-Adenosyl-L-methionine + 3-[(1-Carboxyvinyl)oxy]benzoate + H2O <=> 6-Amino-6-deoxyfutalosine + L-Methionine + HCO3- (R10667, EC 2.5.1.120). Catalysed by aminodeoxyfutalosine synthase: Dacet_1842.
(3) 6-Amino-6-deoxyfutalosine => Futalosine. Reaction R10695. No gene is listed for this step.
(4) Futalosine => Dehypoxanthine futalosine. Futalosine + H2O <=> Dehypoxanthine futalosine + Hypoxanthine (R08587, EC 3.2.2.26). Catalysed by futalosine hydrolase: Dacet_1934.
(5) Dehypoxanthine futalosine => Cyclic dehypoxanthine futalosine. Dehypoxanthine futalosine + S-Adenosyl-L-methionine <=> Cyclic dehypoxanthine futalosine + 5'-Deoxyadenosine + L-Methionine (R08588, EC 1.21.98.1). Catalysed by cyclic dehypoxanthinyl futalosine synthase: Dacet_2841.
(6) Cyclic dehypoxanthine futalosine => 1,4-Dihydroxy-6-naphthoate. Cyclic dehypoxanthine futalosine <=> 1,4-Dihydroxy-6-naphthoate + Glycerone (R08589, EC 4.1.99.29). Catalysed by 5,8-dihydroxy-2-naphthoate synthase: Dacet_1402.

## Reaction sequence 16 (genes listed for only part of it)
(1) L-Aspartate => Iminoaspartate. L-Aspartate + Oxygen <=> Iminoaspartate + Hydrogen peroxide (R00481, EC 1.4.3.16). Catalysed by L-aspartate oxidase: Dacet_0743.
(2) Iminoaspartate => Quinolinate. Reaction R04292. No gene is listed for this step.
(3) Quinolinate => Nicotinate D-ribonucleotide. Nicotinate D-ribonucleotide + Diphosphate + CO2 <=> Quinolinate + 5-Phospho-alpha-D-ribose 1-diphosphate (R03348, EC 2.4.2.19). Catalysed by nicotinate-nucleotide pyrophosphorylase (carboxylating): Dacet_1743.
(4) Nicotinate D-ribonucleotide => Deamino-NAD+. ATP + Nicotinate D-ribonucleotide <=> Diphosphate + Deamino-NAD+ (R03005, EC 2.7.7.18). Catalysed by nicotinate-nucleotide adenylyltransferase: Dacet_1886.
(5) Deamino-NAD+ => NAD+. ATP + Deamino-NAD+ + Ammonia <=> AMP + Diphosphate + NAD+ (R00189, EC 6.3.1.5). Catalysed by NAD+ synthase: Dacet_0077.

## Reaction sequence 17 (genes listed for only part of it)
(1) Tetrahydrofolate => 5,10-Methylenetetrahydrofolate. 5,10-Methylenetetrahydrofolate + Glycine + H2O <=> Tetrahydrofolate + L-Serine (R00945, EC 2.1.2.1). Catalysed by glycine hydroxymethyltransferase: Dacet_1917, Dacet_2325.
(2) 5,10-Methylenetetrahydrofolate <=> 5,10-Methenyltetrahydrofolate. 5,10-Methylenetetrahydrofolate + NADP+ <=> 5,10-Methenyltetrahydrofolate + NADPH (R01220, EC 1.5.1.5). Catalysed by methylenetetrahydrofolate dehydrogenase (NADP+) / methenyltetrahydrofolate cyclohydrolase: Dacet_2873.
(3) 5,10-Methenyltetrahydrofolate <=> 10-Formyltetrahydrofolate. 5,10-Methenyltetrahydrofolate + H2O <=> 10-Formyltetrahydrofolate + H+ (R01655, EC 3.5.4.9). Catalysed by methylenetetrahydrofolate dehydrogenase (NADP+) / methenyltetrahydrofolate cyclohydrolase: Dacet_2873.
(4) 10-Formyltetrahydrofolate => Tetrahydrofolate. Reaction R00943. No gene is listed for this step.

## Reaction sequence 18 (genes listed for only part of it)
(1) GTP => (8S)-3',8-Cyclo-7,8-dihydroguanosine 5'-triphosphate. Reaction R09394. No gene is listed for this step.
(2) (8S)-3',8-Cyclo-7,8-dihydroguanosine 5'-triphosphate => Precursor Z. Reaction R11372. No gene is listed for this step.
(3) Precursor Z => Molybdopterin. Precursor Z + 2 Thiocarboxy-[sulfur-carrier protein] <=> Molybdopterin + 2 Sulfur-carrier protein (R09395, EC 2.8.1.12). Catalysed by molybdopterin synthase catalytic subunit: Dacet_0143.
(4) Molybdopterin => Adenylated molybdopterin. ATP + Molybdopterin <=> Diphosphate + Adenylated molybdopterin (R09726, EC 2.7.7.75). Catalysed by molybdopterin adenylyltransferase: Dacet_2367.
(5) Adenylated molybdopterin => Molybdoenzyme molybdenum cofactor. Adenylated molybdopterin + Molybdate <=> Molybdoenzyme molybdenum cofactor + AMP + H2O (R09735, EC 2.10.1.1). Catalysed by molybdopterin molybdotransferase: Dacet_1845.

## Further reactions
  Demethylmenaquinol => Menaquinol. Demethylmenaquinol + S-Adenosyl-L-methionine <=> Menaquinol + S-Adenosyl-L-homocysteine (R09736, EC 2.1.1.163). Catalysed by demethylmenaquinone methyltransferase / 2-methoxy-6-polyprenyl-1,4-benzoquinol methylase: Dacet_2707.
  4-Hydroxybenzoate + all-trans-Polyprenyl diphosphate => 4-Hydroxy-3-polyprenylbenzoate. all-trans-Polyprenyl diphosphate + 4-Hydroxybenzoate <=> 4-Hydroxy-3-polyprenylbenzoate + Diphosphate (R05000, EC 2.5.1.39). Catalysed by 4-hydroxybenzoate polyprenyltransferase: Dacet_1256.
  4-Hydroxy-3-polyprenylbenzoate => 2-Polyprenylphenol. 2-Polyprenylphenol + CO2 <=> 4-Hydroxy-3-polyprenylbenzoate (R04985, EC 4.1.1.98). Catalysed by 4-hydroxy-3-polyprenylbenzoate decarboxylase: Dacet_2592, Dacet_2708; flavin prenyltransferase: Dacet_1255.
  2-Methoxy-6-all-trans-polyprenyl-1,4-benzoquinol => 5-Methoxy-2-methyl-3-(all-trans-polyprenyl)benzene-1,4-diol. S-Adenosyl-L-methionine + 2-Methoxy-6-all-trans-polyprenyl-1,4-benzoquinol <=> S-Adenosyl-L-homocysteine + 5-Methoxy-2-methyl-3-(all-trans-polyprenyl)benzene-1,4-diol (R09737, EC 2.1.1.201). Catalysed by demethylmenaquinone methyltransferase / 2-methoxy-6-polyprenyl-1,4-benzoquinol methylase: Dacet_2707.
  6-(Hydroxymethyl)-7,8-dihydropterin => Dihydropteroate. 6-(Hydroxymethyl)-7,8-dihydropterin + 4-Aminobenzoate <=> Dihydropteroate + H2O (R03066, EC 2.5.1.15). Catalysed by dihydropteroate synthase: Dacet_1297.
  6-Hydroxymethyl-7,8-dihydropterin diphosphate => Dihydropteroate. 6-Hydroxymethyl-7,8-dihydropterin diphosphate + 4-Aminobenzoate <=> Diphosphate + Dihydropteroate (R03067, EC 2.5.1.15). Catalysed by dihydropteroate synthase: Dacet_1297.
  Dihydropteroate => Dihydrofolate. ATP + Dihydropteroate + L-Glutamate <=> ADP + Orthophosphate + Dihydrofolate (R02237, EC 6.3.2.12, 6.3.2.17). Catalysed by dihydrofolate synthase / folylpolyglutamate synthase: Dacet_1860.
  Dihydrofolate <=> Tetrahydrofolate. Tetrahydrofolate + NAD+ <=> Dihydrofolate + NADH + H+ (R00936, EC 1.5.1.3). Catalysed by dihydrofolate reductase: Dacet_1394.
  Dihydrofolate <=> Tetrahydrofolate. Tetrahydrofolate + NADP+ <=> Dihydrofolate + NADPH + H+ (R00939, EC 1.5.1.3). Catalysed by dihydrofolate reductase: Dacet_1394.
  D-Glucose 1-phosphate => UDP-glucose. UTP + D-Glucose 1-phosphate <=> Diphosphate + UDP-glucose (R00289, EC 2.7.7.9). Catalysed by UTP--glucose-1-phosphate uridylyltransferase: Dacet_1839.
  UDP-glucose => UDP-glucuronate. UDP-glucose + H2O + 2 NAD+ <=> UDP-glucuronate + 2 NADH + 2 H+ (R00286, EC 1.1.1.22). Catalysed by UDPglucose 6-dehydrogenase: Dacet_2439.
  3-Amino-2-oxopropyl phosphate => Pyridoxine phosphate. 3-Amino-2-oxopropyl phosphate + 1-Deoxy-D-xylulose 5-phosphate <=> Pyridoxine phosphate + Orthophosphate + 2 H2O (R05838, EC 2.6.99.2). Catalysed by pyridoxine 5-phosphate synthase: Dacet_1301.
  Thiamin monophosphate => Thiamine. Thiamin monophosphate + H2O <=> Thiamine + Orthophosphate (R02135, EC 3.1.3.1). Catalysed by alkaline phosphatase: Dacet_0898.
  8-Amino-7-(carboxyamino)nonanoate => Dethiobiotin. 8-Amino-7-(carboxyamino)nonanoate + ATP <=> Dethiobiotin + ADP + Orthophosphate (R12934, EC 6.3.3.3). Catalysed by dethiobiotin synthetase: Dacet_1108.
  Fe-coproporphyrin III => Heme. Fe-coproporphyrin III + 2 S-Adenosyl-L-methionine <=> Heme + 2 CO2 + 2 5'-Deoxyadenosine + 2 L-Methionine (R12002, EC 1.3.98.6). Catalysed by AdoMet-dependent heme synthase: Dacet_1278.
  7,8-Dihydroneopterin 3'-triphosphate => 7,8-Dihydroneopterin. 7,8-Dihydroneopterin 3'-triphosphate + 3 H2O <=> 7,8-Dihydroneopterin + 3 Orthophosphate (R04620, EC 3.1.3.1). Catalysed by alkaline phosphatase: Dacet_0898.
  Heme => Heme O. Heme + H2O + trans,trans-Farnesyl diphosphate <=> Heme O + Diphosphate (R07411, EC 2.5.1.141). Catalysed by heme o synthase: Dacet_1004.
  GTP => 7,8-Dihydroneopterin 3'-triphosphate. GTP + H2O <=> 7,8-Dihydroneopterin 3'-triphosphate + Formate (R00424, EC 3.5.4.16). Catalysed by GTP cyclohydrolase IB: Dacet_2409.
  7,8-Dihydroneopterin 3'-triphosphate => 6-Pyruvoyltetrahydropterin. 7,8-Dihydroneopterin 3'-triphosphate <=> 6-Pyruvoyltetrahydropterin + Triphosphate (R04286, EC 4.2.3.12). Catalysed by 6-pyruvoyltetrahydropterin/6-carboxytetrahydropterin synthase: Dacet_1367.
  4-Methyl-5-(2-phosphooxyethyl)thiazole + 4-Amino-5-hydroxymethyl-2-methylpyrimidine diphosphate => Thiamin monophosphate. 4-Amino-5-hydroxymethyl-2-methylpyrimidine diphosphate + 4-Methyl-5-(2-phosphooxyethyl)thiazole <=> Diphosphate + Thiamin monophosphate (R03223, EC 2.5.1.3). Catalysed by thiamine-phosphate pyrophosphorylase: Dacet_2992.
  NAD+ => NADP+. ATP + NAD+ <=> ADP + NADP+ (R00104, EC 2.7.1.23). Catalysed by NAD+ kinase: Dacet_1898.
  6-Hydroxymethyl-7,8-dihydropterin diphosphate => N-[(7,8-Dihydropterin-6-yl)methyl]-4-(beta-D-ribofuranosyl)aniline 5'-phosphate. 6-Hydroxymethyl-7,8-dihydropterin diphosphate + 4-(beta-D-Ribofuranosyl)aniline 5'-phosphate <=> N-[(7,8-Dihydropterin-6-yl)methyl]-4-(beta-D-ribofuranosyl)aniline 5'-phosphate + Diphosphate (R10339, EC 2.5.1.105). Catalysed by 7,8-dihydropterin-6-yl-methyl-4-(beta-D-ribofuranosyl)aminobenzene 5'-phosphate synthase: Dacet_1136.
  Dihydrofolate <=> Folate. Dihydrofolate + NAD+ <=> Folate + NADH + H+ (R02235, EC 1.5.1.3). Catalysed by dihydrofolate reductase: Dacet_1394.
  Folate => Tetrahydrofolate. Tetrahydrofolate + 2 NAD+ <=> Folate + 2 NADH + 2 H+ (R00937, EC 1.5.1.3). Catalysed by dihydrofolate reductase: Dacet_1394.
  Tetrahydrofolate <=> THF-L-glutamate. ATP + Tetrahydrofolate + L-Glutamate <=> ADP + Orthophosphate + THF-L-glutamate (R00942, EC 6.3.2.17). Catalysed by dihydrofolate synthase / folylpolyglutamate synthase: Dacet_1860.
  Folate => Tetrahydrofolate. Tetrahydrofolate + 2 NADP+ <=> Folate + 2 NADPH + 2 H+ (R00940, EC 1.5.1.3). Catalysed by dihydrofolate reductase: Dacet_1394.
  Dihydrofolate <=> Folate. Dihydrofolate + NADP+ <=> Folate + NADPH + H+ (R02236, EC 1.5.1.3). Catalysed by dihydrofolate reductase: Dacet_1394.
  UDP-glucuronate <=> UDP-D-galacturonate (R01385, EC 5.1.3.6). Catalysed by UDP-glucuronate 4-epimerase: Dacet_2391.
  4-Amino-5-hydroxymethyl-2-methylpyrimidine => 4-Amino-2-methyl-5-(phosphooxymethyl)pyrimidine. ATP + 4-Amino-5-hydroxymethyl-2-methylpyrimidine <=> ADP + 4-Amino-2-methyl-5-(phosphooxymethyl)pyrimidine (R03471, EC 2.7.1.49). Catalysed by hydroxymethylpyrimidine/phosphomethylpyrimidine kinase: Dacet_0042.
  Enzyme N6-(dihydrolipoyl)lysine <=> Enzyme N6-(lipoyl)lysine. Enzyme N6-(dihydrolipoyl)lysine + NAD+ <=> Enzyme N6-(lipoyl)lysine + NADH + H+ (R07618, EC 1.8.1.4). Catalysed by dihydrolipoyl dehydrogenase: Dacet_1440.
  L-Methionine => S-Adenosyl-L-methionine. Orthophosphate + Diphosphate + S-Adenosyl-L-methionine <=> ATP + L-Methionine + H2O (R00177, EC 2.5.1.6). Catalysed by S-adenosylmethionine synthetase: Dacet_1442.
  Cob(I)alamin => Cobamide coenzyme. ATP + Cob(I)alamin <=> Triphosphate + Cobamide coenzyme (R01492, EC 2.5.1.17). Catalysed by cob(I)alamin adenosyltransferase: Dacet_1154.
  L-Cysteine => [Enzyme]-S-sulfanylcysteine. [Enzyme]-cysteine + L-Cysteine <=> [Enzyme]-S-sulfanylcysteine + L-Alanine (R07460, EC 2.8.1.7). Catalysed by cysteine desulfurase: Dacet_1243, Dacet_2400.
  7,8-Dihydrobiopterin => Tetrahydrobiopterin. Tetrahydrobiopterin + NADP+ <=> 7,8-Dihydrobiopterin + NADPH + H+ (R11765, EC 1.5.1.3). Catalysed by dihydrofolate reductase: Dacet_1394.
  THF-polyglutamate <=> THF-polyglutamate. ATP + THF-polyglutamate(n) + L-Glutamate <=> ADP + Orthophosphate + THF-polyglutamate(n+1) (R04241, EC 6.3.2.17). Catalysed by dihydrofolate synthase / folylpolyglutamate synthase: Dacet_1860.

## Other genes on the map
  Dacet_1438: 2-amino-4-hydroxy-6-hydroxymethyldihydropteridine pyrophosphokinase [K00950; EC 2.7.6.3]

The pathway described above: Biosynthesis of cofactors - Denitrovibrio acetiphilus
KEGG pathway dap01240
Class: Pathway map

## Modules complete in this genome
  Adenine ribonucleotide biosynthesis, IMP => ADP,ATP (M00049)
  Pyrimidine ribonucleotide biosynthesis, UMP => UDP/UTP,CDP/CTP (M00052)
  Pantothenate biosynthesis, valine/L-aspartate => pantothenate (M00119)
  Coenzyme A biosynthesis, pantothenate => CoA (M00120)
  Biotin biosynthesis, pimeloyl-ACP/CoA => biotin (M00123)
